Citric Acid Cycle in an organism or community that the file does not name
Subsystem of B_ovatus (behzadk/ParaGEM), a genome-scale metabolic model of an organism or community that the file does not name. It holds 11 reactions and 10 genes.
The model file names no subsystems; reactions are grouped by the subsystem or pathway that their identifiers have in BiGG, VMH, KEGG or MetaCyc, so a group may be only a fragment of its pathway.

reaction | equation | compartment | EC | gene rule | PMID
Oxoglutarate dehydrogenase (dihydrolipoamide S-succinyltransferase) | CoA + S Succinyldihydrolipoamide => Succinyl-CoA + Dihydrolipoamide | cytosol | 2.3.1.61 | EDO12510_1 | -
Succinyl-CoA synthetase (ADP-forming) | ATP + CoA + Succinate <=> ADP + Phosphate + Succinyl-CoA | cytosol | 6.2.1.5 | EDO12025_1 and EDO12026_1 | -
Fumarase | Fumarate + H2O <=> L-Malate | cytosol | 4.2.1.2 | EDO11184_1 | -
Malate dehydrogenase | L-Malate + NAD+ <=> H+ + NADH + Oxaloacetate | cytosol | 1.1.1.37 | EDO13131_1 | -
Citrate synthase | Acetyl-CoA + H2O + Oxaloacetate => Citrate + CoA + H+ | cytosol | 2.3.3.3 | EDO11408_1 | -
Aconitase | Citrate <=> Isocitrate | cytosol | 4.2.1.3 | EDO11406_1 | -
Isocitrate dehydrogenase (NADP) | Isocitrate + NADP+ <=> 2-Oxoglutarate + CO2 + NADPH | cytosol | 1.1.1.42 | EDO11407_1 | -
2 oxoglutarate decarboxylase | 2-Oxoglutarate + H+ => CO2 + Succinic semialdehyde | cytosol | 4.1.1.71 | EDO09687_1 | -
Citrate lyase | Citrate => Acetate + Oxaloacetate | cytosol | 4.1.3.6 | - | -
Succinate dehydrogenase | FADH2 + Fumarate => FAD + Succinate | cytosol | 1.3.5.1 | EDO11410_1 | -
Fumarate reductase | Fumarate + Menaquinol 8 => Menaquinone 8 + Succinate | cytosol | - | - | -